One subsystem of Path2Models BMID000000140972, a genome-scale metabolic model of Cupriavidus necator (strain ATCC 43291 / DSM 13513 / N-1): 8 reactions and 24 genes.
The model assigns no subsystems; reactions are grouped by the KEGG pathway of their KEGG reaction, so a group may be only a fragment of its pathway. Arrows are two-way because the pipeline did not curate directions.

1. D-Ribulose-5-phosphate 3-epimerase, EC 5.1.3.1
   D-xylulose 5-phosphate(2-) ⇌ D-ribulose 5-phosphate(2-)  (intracellular)
   Genes: rpe or rpe or MetaCyc_GH0Z_3254_MONOMER or MetaCyc_GH0Z_5038_MONOMER

2. UTP:alpha-D-glucose-1-phosphate uridylyltransferase, EC 2.7.7.9
   H(+) + diphosphate(3-) + UDP-D-glucose(2-) ⇌ H(+) + UTP (3-) + alpha-D-glucose 1-phosphate(2-)  (intracellular)
   Genes: galU or galU or MetaCyc_GH0Z_2649_MONOMER or MetaCyc_GH0Z_5078_MONOMER

3. 5-Dehydro-4-deoxy-D-glucuronate ketol-isomerase, EC 5.3.1.17
   5-dehydro-4-deoxy-D-glucuronate ⇌ 3-deoxy-D-glycero-hexo-2,5-diulosonate  (intracellular)

4. 2-Dehydro-3-deoxy-D-gluconate:NAD+ 5-oxidoreductase, EC 1.1.1.125, 1.1.1.127
   H(+) + NADH(2-) + 3-deoxy-D-glycero-hexo-2,5-diulosonate ⇌ 2-dehydro-3-deoxy-D-gluconate + NAD(+)  (intracellular)
   Genes: MetaCyc_GH0Z_1253_MONOMER

5. D-altronate hydro-lyase (2-dehydro-3-deoxy-D-gluconate-forming), EC 4.2.1.7
   H2O + 2-dehydro-3-deoxy-D-gluconate ⇌ D-altronate  (intracellular)
   Genes: CNE_RS06050 or CNE_RS06055 or CNE_RS19780 or CNE_RS23660 or MetaCyc_GH0Z_1243_MONOMER or MetaCyc_GH0Z_4832_MONOMER

6. UDP-glucose:NAD+ 6-oxidoreductase, EC 1.1.1.22
   H2O + UDP-D-glucose(2-) + 2 NAD(+) ⇌ 3 H(+) + 2 NADH(2-) + UDP-alpha-D-glucuronate(3-)  (intracellular)
   Genes: CNE_RS03965 or MetaCyc_GH0Z_815_MONOMER

7. L-Arabitol:NADP+ 1-oxidoreductase, EC 1.1.1.21
   H(+) + L-arabinopyranose + NADPH ⇌ NADP(+) + L-arabinitol  (intracellular)
   Genes: MetaCyc_GH0Z_3141_MONOMER

8. 2,5-dioxopentanoate:NADP+ 5-oxidoreductase, EC 1.2.1.-, 1.2.1.26, 1.2.1.3
   H2O + NADP(+) + 2,5-dioxopentanoate ⇌ 2 H(+) + 2-oxoglutarate + NADPH  (intracellular)
   Genes: CNE_RS03660 or CNE_RS08375 or amaB or CNE_RS27035 or adh or CNE_RS32935 or CNE_RS33505 or MetaCyc_GH0Z_3815_MONOMER

Subsystem: Pentose and glucuronate interconversions